A KEGG organism pathway
Organism: Micromonospora sp. B006 (Prokaryotes > Bacteria > Actinomycetota > Micromonospora)
Genes are placed on KEGG's reference pathway by orthology. The organism may not use every step.

[Reaction sequence 1 (genes listed for only part of it)]
1. L-Tryptophan => L-Formylkynurenine. L-Tryptophan + Oxygen <=> L-Formylkynurenine (R00678, EC 1.13.11.11). Catalysed by tryptophan 2,3-dioxygenase: MicB006_5620, MicB006_3976.
2. L-Formylkynurenine => L-Kynurenine. Reaction R01959. No gene is listed for this step.
3. L-Kynurenine => 3-Hydroxy-L-kynurenine. L-Kynurenine + Oxygen + NADPH + H+ <=> 3-Hydroxy-L-kynurenine + NADP+ + H2O (R01960, EC 1.14.13.9). Catalysed by kynurenine 3-monooxygenase: MicB006_3974.
4. 3-Hydroxy-L-kynurenine => 3-Hydroxyanthranilate. 3-Hydroxy-L-kynurenine + H2O <=> 3-Hydroxyanthranilate + L-Alanine (R02668, EC 3.7.1.3). Catalysed by kynureninase: MicB006_3975.
5. 3-Hydroxyanthranilate => 2-Amino-3-carboxymuconate semialdehyde. 3-Hydroxyanthranilate + Oxygen <=> 2-Amino-3-carboxymuconate semialdehyde (R02665, EC 1.13.11.6). Catalysed by 3-hydroxyanthranilate 3,4-dioxygenase: MicB006_3967.
6. 2-Amino-3-carboxymuconate semialdehyde => 2-Aminomuconate semialdehyde. 2-Amino-3-carboxymuconate semialdehyde <=> 2-Aminomuconate semialdehyde + CO2 (R04323, EC 4.1.1.45). Catalysed by aminocarboxymuconate-semialdehyde decarboxylase: MicB006_3966.
7. 2-Aminomuconate semialdehyde => 2-Aminomuconate. 2-Aminomuconate semialdehyde + NAD+ + H2O <=> 2-Aminomuconate + H+ + NADH (R03889, EC 1.2.1.32). Catalysed by aminomuconate-semialdehyde/2-hydroxymuconate-6-semialdehyde dehydrogenase: MicB006_3973.

[Further reactions]
* 3-Hydroxyanthranilate => Cinnavalininate. 2 3-Hydroxyanthranilate + 4 Oxygen <=> Cinnavalininate + 2 Superoxide + 2 Hydrogen peroxide + 2 H+ (R02670, EC 1.11.1.21, 1.11.1.6). Catalysed by catalase: MicB006_5101; catalase-peroxidase: MicB006_2800.
* Indole-3-acetaldehyde => Indole-3-acetate. Indole-3-acetaldehyde + NAD+ + H2O <=> Indole-3-acetate + NADH + H+ (R02678, EC 1.2.1.3). Catalysed by aldehyde dehydrogenase (NAD+): MicB006_0841, MicB006_5347.
* (Indol-3-yl)acetamide => Indole-3-acetate. (Indol-3-yl)acetamide + H2O <=> Indole-3-acetate + Ammonia (R03096, EC 3.5.1.4). Catalysed by amidase: MicB006_0975, MicB006_3965.
* L-Formylkynurenine => Formylanthranilate. L-Formylkynurenine + H2O <=> Formylanthranilate + L-Alanine (R03936, EC 3.7.1.3). Catalysed by kynureninase: MicB006_3975.
* L-Kynurenine => Anthranilate. L-Kynurenine + H2O <=> Anthranilate + L-Alanine (R00987, EC 3.7.1.3). Catalysed by kynureninase: MicB006_3975.
* 3-Hydroxykynurenamine => 4,8-Dihydroxyquinoline. 3-Hydroxykynurenamine + Oxygen <=> 4,8-Dihydroxyquinoline + Ammonia + Hydrogen peroxide (R04907, EC 1.4.3.4). Catalysed by monoamine oxidase: MicB006_2632.
* 2-Oxoadipate => Glutaryl-CoA. 2-Oxoadipate + CoA + NAD+ <=> Glutaryl-CoA + CO2 + NADH + H+ (R01933, EC 1.2.1.-). Catalysed by dihydrolipoyl dehydrogenase: MicB006_3603.
* Glutaryl-CoA => Crotonoyl-CoA. Glutaryl-CoA + Electron-transferring flavoprotein <=> Crotonoyl-CoA + Reduced electron-transferring flavoprotein + CO2 (R02488, EC 1.3.8.6). Catalysed by glutaryl-CoA dehydrogenase: MicB006_0536, MicB006_5040.
* Crotonoyl-CoA => (S)-3-Hydroxybutanoyl-CoA. (S)-3-Hydroxybutanoyl-CoA <=> Crotonoyl-CoA + H2O (R03026, EC 4.2.1.17). Catalysed by enoyl-CoA hydratase: MicB006_1275; 3-hydroxyacyl-CoA dehydrogenase / enoyl-CoA hydratase / 3-hydroxybutyryl-CoA epimerase: MicB006_5206.
* (S)-3-Hydroxybutanoyl-CoA => Acetoacetyl-CoA. (S)-3-Hydroxybutanoyl-CoA + NAD+ <=> Acetoacetyl-CoA + NADH + H+ (R01975, EC 1.1.1.35). Catalysed by 3-hydroxyacyl-CoA dehydrogenase / enoyl-CoA hydratase / 3-hydroxybutyryl-CoA epimerase: MicB006_5206.
* Acetoacetyl-CoA => Acetyl-CoA. 2 Acetyl-CoA <=> CoA + Acetoacetyl-CoA (R00238, EC 2.3.1.16, 2.3.1.9). Catalysed by acetyl-CoA C-acetyltransferase: MicB006_0960, MicB006_5205, MicB006_5684, MicB006_5686, MicB006_0198, MicB006_4117.
* 2-Aminomuconate => gamma-Oxalocrotonate. 2-Aminomuconate + H2O <=> gamma-Oxalocrotonate + Ammonia (R03887, EC 3.5.99.5). Catalysed by 2-aminomuconate deaminase: MicB006_3968.
* 5-Hydroxykynurenamine => 4,6-Dihydroxyquinoline. 5-Hydroxykynurenamine + H2O + Oxygen <=> 4,6-Dihydroxyquinoline + Ammonia + Hydrogen peroxide + H2O (R04908, EC 1.4.3.4). Catalysed by monoamine oxidase: MicB006_2632.
* Serotonin => 5-Hydroxyindoleacetaldehyde. Serotonin + H2O + Oxygen <=> 5-Hydroxyindoleacetaldehyde + Ammonia + Hydrogen peroxide (R02908, EC 1.4.3.4). Catalysed by monoamine oxidase: MicB006_2632.
* 5-Hydroxyindoleacetaldehyde => 5-Hydroxyindoleacetate. 5-Hydroxyindoleacetaldehyde + NAD+ + H2O <=> 5-Hydroxyindoleacetate + H+ + NADH (R04903, EC 1.2.1.3). Catalysed by aldehyde dehydrogenase (NAD+): MicB006_0841, MicB006_5347.
* Tryptamine => Indole-3-acetaldehyde. Tryptamine + H2O + Oxygen <=> Indole-3-acetaldehyde + Ammonia + Hydrogen peroxide (R02173, EC 1.4.3.4). Catalysed by monoamine oxidase: MicB006_2632.

The pathway described above: Tryptophan metabolism - Micromonospora sp. B006
KEGG pathway micb00380
Class: Metabolism > Amino acid metabolism
